One subsystem of AGORA 1.03 Lactobacillus johnsonii NCC 533, a genome-scale metabolic model of Lactobacillus johnsonii NCC 533: 3 reactions and 3 genes.

1. glutamate racemase, EC 5.1.1.3
   D-Glutamate ⇌ L-glutamate(1-)  (cytosol)
   Genes: 257314.11.peg.510

2. Glutamine Synthetase, EC 6.3.1.2
   ATP + L-glutamate(1-) + Ammonium → ADP + L-glutamine + H+ + phosphate  (cytosol)
   Genes: 257314.11.peg.1454

3. glutaminase, EC 1.4.1.13, 1.4.7.1, 3.5.1.2
   L-glutamine + H2O → L-glutamate(1-) + Ammonium  (cytosol)
   Genes: 257314.6.peg.567

Subsystem: Glutamate metabolism